ModelinRefCondition_dhap (SystemsBioinformatics/cbmpy): Transport
Organism: an organism or community that the file does not name
35 reactions.
The model file names no subsystems; reactions are grouped by the subsystem or pathway that their identifiers have in BiGG, VMH, KEGG or MetaCyc, so a group may be only a fragment of its pathway.

1. ETOHtpp
   Ethanol [periplasm] <-> Ethanol [cytosol]

2. D-fructose transport in via proton symport (periplasm)
   H+ [periplasm] + D-Fructose [periplasm] -> H+ [cytosol] + D-Fructose [cytosol]

3. sucrose ABC transporter (periplasm)
   ATP [cytosol] + H2O [cytosol] + Sucrose [periplasm] -> ADP [cytosol] + H+ [cytosol] + Phosphate [cytosol] + Sucrose [cytosol]

4. pyruvate transport via diffusion (periplasm to cytosol)
   H+ [periplasm] + Pyruvate [periplasm] <-> H+ [cytosol] + Pyruvate [cytosol]

5. spermidine transport in via proton symport
   H+ [periplasm] + Spermidine [periplasm] -> H+ [cytosol] + Spermidine [cytosol]

6. alpha-ketoglutarate transport via diffusion (periplasm to cytosol)
   H+ [periplasm] + 2-Oxoglutarate [periplasm] <-> H+ [cytosol] + 2-Oxoglutarate [cytosol]

7. Cobalt (Co+2) ABC transporter (periplasm)
   ATP [cytosol] + H2O [cytosol] + Co2+ [periplasm] -> ADP [cytosol] + H+ [cytosol] + Phosphate [cytosol] + Co2+ [cytosol]

8. ARGDH
   H2O [cytosol] + L-Arginine [cytosol] + FAD [cytosol] -> Ammonium [cytosol] + 5-Guanidino-2-oxopentanoate [cytosol] + FADH2 [extracellular space]

9. Photon transport ext
   Photon [extracellular space] <-> Photon [periplasm]

10. Photon transport pp
   Photon [periplasm] <-> Photon [cytosol]

11. Copper (Cu+2) ABC transporter (periplasm)
   ATP [cytosol] + H2O [cytosol] + Cu2+ [periplasm] -> ADP [cytosol] + H+ [cytosol] + Phosphate [cytosol] + Cu2+ [cytosol]

12. Copper (Cu+2) ABC transporter (periplasm), EC 3.6.3, 3.6.3.4
   ATP [cytosol] + H2O [cytosol] + Cu2+ [cytosol] -> ADP [cytosol] + H+ [cytosol] + Phosphate [cytosol] + Cu2+ [thylakoid lumen]

13. Active co2 transporter facilitator (tilacoide)
   3 H+ [cytosol] + H2O [cytosol] + NADPH [cytosol] + Plastoquinone [thylakoid lumen] + CO2 [periplasm] -> NADP+ [cytosol] + Bicarbonate [cytosol] + 3 H+ [thylakoid lumen] + Plastoquinol [thylakoid lumen]

14. succinate transport via diffusion (periplasm to cytosol)
   H+ [periplasm] + Succinate [periplasm] <-> H+ [cytosol] + Succinate [cytosol]

15. SUCD2pp
   Plastoquinone [periplasm] + FADH2 [extracellular space] -> Plastoquinol [periplasm] + FAD [cytosol]

16. glycine transport via ABC system
   ATP [cytosol] + H2O [cytosol] + Glycine [periplasm] -> ADP [cytosol] + H+ [cytosol] + Phosphate [cytosol] + Glycine [cytosol]

17. Glucosylglycerol transport via diffusion (extracellular to periplasm)
   2-(beta-D-Glucosyl)-sn-glycerol [extracellular space] <-> 2-(beta-D-Glucosyl)-sn-glycerol [periplasm]

18. Glucosylglycerol ABC transporter (periplasm)
   ATP [cytosol] + H2O [cytosol] + 2-(beta-D-Glucosyl)-sn-glycerol [periplasm] -> ADP [cytosol] + H+ [cytosol] + Phosphate [cytosol] + 2-(beta-D-Glucosyl)-sn-glycerol [cytosol]

19. pyruvate transport via diffusion (periplasm to cytosol)
   H+ [periplasm] + Citrate [periplasm] <-> H+ [cytosol] + Citrate [cytosol]

20. SUCD2u
   Plastoquinone [thylakoid lumen] + FADH2 [extracellular space] -> Plastoquinol [thylakoid lumen] + FAD [cytosol]

21. Ni (Ni+2) transport via diffusion (extracellular to periplasm)
   nickel [extracellular space] <-> nickel [periplasm]

22. Nickle (Ni+2) ABC transporter (periplasm)
   ATP [cytosol] + H2O [cytosol] + nickel [periplasm] -> ADP [cytosol] + H+ [cytosol] + Phosphate [cytosol] + nickel [cytosol]

23. L-serine transport via ABC system (periplasm)
   ATP [cytosol] + H2O [cytosol] + L-Serine [periplasm] -> ADP [cytosol] + H+ [cytosol] + Phosphate [cytosol] + L-Serine [cytosol]

24. NDH2_pp
   H+ [cytosol] + NADH [cytosol] + Plastoquinone [periplasm] -> NAD+ [cytosol] + Plastoquinol [periplasm]

25. Malate transport via diffusion (periplasm to cytosol)
   H+ [periplasm] + L-Malate [periplasm] <-> H+ [cytosol] + L-Malate [cytosol]

26. Potasium transport via diffusion (extracellular to periplasm)
   potassium [extracellular space] <-> potassium [periplasm]

27. Potasium ireversible transport (periplasm)
   H+ [periplasm] + potassium [periplasm] -> H+ [cytosol] + potassium [cytosol]

28. TRAP system glutamate simport (periplasm)
   H+ [periplasm] + L-Glutamate [periplasm] -> H+ [cytosol] + L-Glutamate [cytosol]

29. fumarate transport via diffusion (periplasm to cytosol)
   H+ [periplasm] + Fumarate [periplasm] <-> H+ [cytosol] + Fumarate [cytosol]

30. Active co2 transporter facilitator (periplasm)
   3 H+ [cytosol] + H2O [cytosol] + NADPH [cytosol] + Plastoquinone [periplasm] + CO2 [periplasm] -> NADP+ [cytosol] + Bicarbonate [cytosol] + 3 H+ [periplasm] + Plastoquinol [periplasm]

31. O2 transport (diffusion), pp
   O2 [periplasm] <-> O2 [cytosol]

32. BiomassPept
   Peptidoglycan subunit of Synechocystis sp. PCC8603 [periplasm] + 0.83 ATP [cytosol] + 0.83 H2O [cytosol] -> 0.83 ADP [cytosol] + 0.83 Phosphate [cytosol] + 0.83 H+ [cytosol] + Biomass Peptidoglycan [periplasm]

33. 23DBtex
   butane-2,3-diol [extracellular space] <-> butane-2,3-diol [periplasm]

34. 23DBtpp
   butane-2,3-diol [periplasm] <-> butane-2,3-diol [cytosol]

35. iron (III) transport via ABC system, EC 3.6.3.30
   ATP [cytosol] + H2O [cytosol] + Fe3+ [periplasm] -> ADP [cytosol] + H+ [cytosol] + Phosphate [cytosol] + Fe3+ [cytosol]